# Cardiolipin Biosynthesis CL(22:6(4Z,7Z,10Z,13Z,16Z,19Z)/16:1(9Z)/22:6(4Z,7Z,10Z,13Z,16Z,19Z)/18:2(9Z,12Z)) (SMP0095639, PW096660)

Organism: Rattus norvegicus
Category: Metabolic

## Summary
Cardiolipin (CL) is an important component of the inner mitochondrial membrane where it constitutes about 20% of the total lipid composition. It is essential for the optimal function of numerous enzymes that are involved in mitochondrial energy metabolism (Wikipedia). Cardiolipin biosynthesis occurs mainly in the mitochondria, but there also exists an alternative synthesis route for CDP-diacylglycerol that takes place in the endoplasmic reticulum. This second route may supplement this pathway. All membrane-localized enzymes are coloured dark green in the image. First, dihydroxyacetone phosphate (or glycerone phosphate) from glycolysis is used by the cytosolic enzyme glycerol-3-phosphate dehydrogenase [NAD(+)] to synthesize sn-glycerol 3-phosphate. Second, the mitochondrial outer membrane enzyme glycerol-3-phosphate acyltransferase esterifies an acyl-group to the sn-1 position of sn-glycerol 3-phosphate to form 1-acyl-sn-glycerol 3-phosphate (lysophosphatidic acid or LPA). Third, the enzyme 1-acyl-sn-glycerol-3-phosphate acyltransferase converts LPA into phosphatidic acid (PA or 1,2-diacyl-sn-glycerol 3-phosphate) by esterifying an acyl-group to the sn-2 position of the glycerol backbone. PA is then transferred to the inner mitochondrial membrane to continue cardiolipin synthesis. Fourth, magnesium-dependent phosphatidate cytidylyltransferase catalyzes the conversion of PA into CDP-diacylglycerol. Fifth, CDP-diacylglycerol--glycerol-3-phosphate 3-phosphatidyltransferase synthesizes phosphatidylglycerophosphate (PGP). Sixth, phosphatidylglycerophosphatase and protein-tyrosine phosphatase dephosphorylates PGP to form phosphatidylglycerol (PG). Last, cardiolipin synthase catalyzes the synthesis of cardiolipin by transferring a phosphatidyl group from a second CDP-diacylglycerol to PG. It requires a divalent metal cation cofactor.

## Reactions
1. NADH + Dihydroxyacetone phosphate + Hydrogen Ion => NAD + Glycerol 3-phosphate; enzyme: Glycerol-3-phosphate dehydrogenase [NAD(+)], cytoplasmic (Gpd1l)
2. Docosahexaenoyl-CoA + Glycerol 3-phosphate => Coenzyme A + LPA(22:6(4Z,7Z,10Z,13Z,16Z,19Z)/0:0); enzyme: Glycerol-3-phosphate acyltransferase 2, mitochondrial (Gpat2)
3. LPA(22:6(4Z,7Z,10Z,13Z,16Z,19Z)/0:0) + Palmitoleyl-CoA => Coenzyme A + PA(22:6(4Z,7Z,10Z,13Z,16Z,19Z)/16:1(9Z)); enzyme: 1-acylglycerol-3-phosphate O-acyltransferase 1
4. Transport: PA(22:6(4Z,7Z,10Z,13Z,16Z,19Z)/16:1(9Z)) [Mitochondrial Outer Membrane] => PA(22:6(4Z,7Z,10Z,13Z,16Z,19Z)/16:1(9Z)) [Mitochondrial Inner Membrane]
5. Cytidine triphosphate + PA(22:6(4Z,7Z,10Z,13Z,16Z,19Z)/16:1(9Z)) => Pyrophosphate + CDP-DG(22:6(4Z,7Z,10Z,13Z,16Z,19Z)/16:1(9Z)); enzyme: Phosphatidate cytidylyltransferase (Cds2); EC 2.7.7.41
6. Glycerol 3-phosphate + CDP-DG(22:6(4Z,7Z,10Z,13Z,16Z,19Z)/16:1(9Z)) => Cytidine monophosphate + PGP(22:6(4Z,7Z,10Z,13Z,16Z,19Z)/16:1(9Z)); enzyme: CDP-diacylglycerol--glycerol-3-phosphate 3-phosphatidyltransferase (Pgs1); EC 2.7.8.5
7. PGP(22:6(4Z,7Z,10Z,13Z,16Z,19Z)/16:1(9Z)) + Water => PG(22:6(4Z,7Z,10Z,13Z,16Z,19Z)/16:1(9Z)) + Phosphate; enzyme: Phosphatidylglycerophosphatase and protein-tyrosine phosphatase 1 (Ptpmt1)
8. PG(22:6(4Z,7Z,10Z,13Z,16Z,19Z)/16:1(9Z)) + CDP-DG(22:6(4Z,7Z,10Z,13Z,16Z,19Z)/18:2(9Z,12Z)) => Cytidine monophosphate + CL(22:6(4Z,7Z,10Z,13Z,16Z,19Z)/16:1(9Z)/22:6(4Z,7Z,10Z,13Z,16Z,19Z)/18:2(9Z,12Z)); enzyme: Cardiolipin synthase (CMP-forming) (Crls1)

## Linked pathways
Glycolysis via Dihydroxyacetone phosphate

## Proteins
Phosphatidate cytidylyltransferase (Cds2, G3V8W2); Phosphatidylglycerophosphatase and protein-tyrosine phosphatase 1 (Ptpmt1, G3V7B6); CDP-diacylglycerol--glycerol-3-phosphate 3-phosphatidyltransferase (Pgs1, D4A5W8); Cardiolipin synthase (CMP-forming) (Crls1, Q5U2V5); Glycerol-3-phosphate dehydrogenase [NAD(+)] (Gpd1l, D3ZAP9); Glycerol-3-phosphate acyltransferase 2, mitochondrial (Gpat2, D3ZI76); 1-acylglycerol-3-phosphate O-acyltransferase 1

## Metabolites
CDP-DG(22:6(4Z,7Z,10Z,13Z,16Z,19Z)/16:1(9Z)); CDP-DG(22:6(4Z,7Z,10Z,13Z,16Z,19Z)/18:2(9Z,12Z)); CL(22:6(4Z,7Z,10Z,13Z,16Z,19Z)/16:1(9Z)/22:6(4Z,7Z,10Z,13Z,16Z,19Z)/18:2(9Z,12Z)); Coenzyme A; Cytidine monophosphate; Cytidine triphosphate; Dihydroxyacetone phosphate; Docosahexaenoyl-CoA; Glycerol 3-phosphate; Hydrogen Ion; LPA(22:6(4Z,7Z,10Z,13Z,16Z,19Z)/0:0); NAD; NADH; PA(22:6(4Z,7Z,10Z,13Z,16Z,19Z)/16:1(9Z)); PG(22:6(4Z,7Z,10Z,13Z,16Z,19Z)/16:1(9Z)); PGP(22:6(4Z,7Z,10Z,13Z,16Z,19Z)/16:1(9Z)); Palmitoleyl-CoA; Phosphate; Pyrophosphate; Water